GCA_003479805.1 (dienerlab/2026_strain_course): purine deoxyribonucleosides salvage
Organism: an organism or community that the file does not name
13 reactions and 1 gene.

1. ATP:2'-deoxy-5-hydroxymethylcytidine-5'-diphosphate phosphotransferase, EC 2.7.4.6
   ATP + 2'-Deoxy-5-hydroxymethylcytidine-5'-diphosphate <-> ADP + 2'-Deoxy-5-hydroxymethylcytidine-5'-triphosphate  (cytosol)

2. ATP:UDP phosphotransferase, EC 2.7.4.6
   ATP + UDP <-> ADP + UTP  (cytosol)

3. ATP:GDP phosphotransferase, EC 2.7.4.6
   ATP + GDP <-> ADP + GTP  (cytosol)

4. ATP:nucleoside-diphosphate phosphotransferase, EC 2.7.4.6
   ATP + NDP <-> ADP + NTP  (cytosol)

5. ATP:CDP phosphotransferase, EC 2.7.4.6
   ATP + CDP <-> ADP + CTP  (cytosol)

6. ATP:IDP phosphotransferase, EC 2.7.4.6
   ATP + IDP <-> ADP + ITP  (cytosol)

7. ATP:dAMP phosphotransferase, EC 2.7.4.3
   H+ + ATP + dAMP <-> ADP + dADP  (cytosol)
   Genes: QUHV01000005_1_109

8. ATP:dADP phosphotransferase, EC 2.7.4.6
   ATP + dADP <-> ADP + dATP  (cytosol)

9. ATP:dGDP phosphotransferase, EC 2.7.4.6
   ATP + dGDP <-> ADP + dGTP  (cytosol)

10. ATP:dTDP phosphotransferase, EC 2.7.4.6
   ATP + dTDP <-> ADP + TTP  (cytosol)

11. ATP:dCDP phosphotransferase, EC 2.7.4.6
   ATP + dCDP <-> ADP + dCTP  (cytosol)

12. ATP:dUDP phosphotransferase, EC 2.7.4.6
   ATP + dUDP <-> ADP + dUTP  (cytosol)

13. ATP:dIDP phosphotransferase, EC 2.7.4.6
   ATP + dIDP <-> ADP + dITP  (cytosol)